One subsystem of Model Exported from COBRA Toolbox (faepimnipa/GEMs_bacteria), a genome-scale metabolic model of an organism or community that the file does not name: 11 reactions and 22 genes.

- NAD+ + myo-Inositol -> H+ + NADH + 2-Inosose in the cytosol. r_0172 (EC 1.1.1.18), encoded by COBRAProtein396 and COBRAProtein776 and COBRAProtein79 and COBRAProtein777 and COBRAProtein778. Rhea 16952; KEGG R01183; MetaNetX MNXR100842.
- 2-Inosose <-> H2O + 3,5/4-trihydroxycyclohexa-1,2-dione in the cytosol. r_0146 (EC 4.2.1.44), encoded by COBRAProtein765. Rhea 14066; KEGG R02782; MetaNetX MNXR137940.
- H2O + 3,5/4-trihydroxycyclohexa-1,2-dione -> H+ + 5-Deoxy-D-glucuronate in the cytosol. r_0523 (EC 3.7.1.22), encoded by COBRAProtein416. Rhea 25839; KEGG R08603; MetaNetX MNXR139624.
- 5-Deoxy-D-glucuronate -> 2-Deoxy-5-keto-D-gluconic acid in the cytosol. r_0524 (EC 5.3.1.30), encoded by COBRAProtein609. Rhea 25841; KEGG R08503; MetaNetX MNXR112047.
- ATP + 2-Deoxy-5-keto-D-gluconic acid -> ADP + 2-Deoxy-5-keto-D-gluconic acid 6-phosphate in the cytosol. r_0021 (EC 2.7.1.92), encoded by COBRAProtein609 and COBRAProtein418. Rhea 13498; KEGG R05661; MetaNetX MNXR97071.
- 2-Deoxy-5-keto-D-gluconic acid 6-phosphate -> Dihydroxyacetone phosphate + Malonate semialdehyde in the cytosol. r_0134 (EC 4.1.2.29), no gene assigned. Rhea 13178; KEGG R05378; MetaNetX MNXR97072.
- NAD+ + CoA + Malonate semialdehyde -> NADH + CO2 + Acetyl-CoA in the cytosol. r_0460 (EC 1.2.1.28), encoded by COBRAProtein636. Rhea 22993; KEGG R00705; MetaNetX MNXR101665.
- NAD+ + 2-Inosose -> H+ + NADH + 3-Dehydro-scyllo-inosose in the cytosol. r_0546 (EC 1.1.1.-), encoded by COBRAProtein929 or COBRAProtein930 or COBRAProtein931 or COBRAProtein932 or COBRAProtein933 or COBRAProtein934 or COBRAProtein935. KEGG R11770.
- H2O + 1-Phosphatidyl-1D-myo-inositol 3,5-bisphosphate -> orthophosphate + 1-Phosphatidyl-1D-myo-inositol 3-phosphate in the cytosol. r_0544 (EC 3.1.3.-), encoded by COBRAProtein871 or COBRAProtein872 or COBRAProtein873 or COBRAProtein874 or COBRAProtein875. KEGG R12124.
- H2O + 1-Phosphatidyl-1D-myo-inositol 4-phosphate -> orthophosphate + 1-Phosphatidyl-D-myo-inositol in the cytosol. r_0545 (EC 3.1.3.-), encoded by COBRAProtein871 or COBRAProtein872 or COBRAProtein873 or COBRAProtein874 or COBRAProtein875. KEGG R11680.
- NADP+ + scyllo-Inositol -> H+ + NADPH + 2-Inosose in the cytosol. r_0547 (EC 1.1.1.-), encoded by COBRAProtein929 or COBRAProtein930 or COBRAProtein931 or COBRAProtein932 or COBRAProtein933 or COBRAProtein934 or COBRAProtein935. Rhea 39066; KEGG R09954; MetaNetX MNXR113350.

Genes: COBRAProtein609, COBRAProtein418, COBRAProtein765, COBRAProtein396, COBRAProtein776, COBRAProtein79, COBRAProtein777, COBRAProtein778, COBRAProtein636, COBRAProtein416, COBRAProtein871, COBRAProtein872, COBRAProtein873, COBRAProtein874, COBRAProtein875, COBRAProtein929, COBRAProtein930, COBRAProtein931, COBRAProtein932, COBRAProtein933, COBRAProtein934, COBRAProtein935

Subsystem: Inositol Phosphate Metabolism